The Consensus Genome-Scale Metabolic Model of Yeast (hongzhonglu/digital_cell_course): Transport [c, gm]
Organism: Saccharomyces cerevisiae S288C
6 reactions.

reaction | equation | compartment | EC | gene rule | PMID
r_3662: H2O transport, cytoplasm-Golgi membrane | H2O [cytoplasm] <=> H2O [Golgi membrane] | several | - | - | -
r_3663: phosphate transport, cytoplasm-Golgi membrane | phosphate [cytoplasm] <=> phosphate [Golgi membrane] | several | - | - | -
r_3664: H+ transport, cytoplasm-Golgi membrane | H+ [cytoplasm] <=> H+ [Golgi membrane] | several | - | - | -
r_3665: carbon dioxide transport, cytoplasm-Golgi membrane | CO2 [cytoplasm] <=> CO2 [Golgi membrane] | several | - | - | -
r_3666: ATP transport, cytoplasm-Golgi membrane | ATP [cytoplasm] <=> ATP [Golgi membrane] | several | - | - | -
r_3667: ADP transport, cytoplasm-Golgi membrane | ADP [cytoplasm] <=> ADP [Golgi membrane] | several | - | - | -